One subsystem of Path2Models BMID000000142140, a genome-scale metabolic model of Dactylococcopsis salina PCC 8305: 1 reaction and 1 gene.
The model assigns no subsystems; reactions are grouped by the KEGG pathway of their KEGG reaction, so a group may be only a fragment of its pathway. Arrows are two-way because the pipeline did not curate directions.

- H2O + dTDP-4-dehydro-6-deoxy-alpha-D-glucose <-> dTDP-alpha-D-glucose in the intracellular. dTDPglucose 4,6-hydro-lyase (EC 4.2.1.46), encoded by Dacsa_1703. KEGG R06513.

Subsystem: Biosynthesis of vancomycin group antibiotics